Cardiolipin Biosynthesis CL(18:4(6Z,9Z,12Z,15Z)/22:5(4Z,7Z,10Z,13Z,16Z)/18:2(9Z,12Z)/20:3(11Z,14Z,17Z)) (SMP0220518)

Organism: Homo sapiens
Category: Metabolite Pathway / Metabolic

Summary:
Cardiolipin (CL) is an important component of the inner mitochondrial membrane where it constitutes about 20% of the total lipid composition. It is essential for the optimal function of numerous enzymes that are involved in mitochondrial energy metabolism (Wikipedia). Cardiolipin biosynthesis occurs mainly in the mitochondria, but there also exists an alternative synthesis route for CDP-diacylglycerol that takes place in the endoplasmic reticulum. This second route may supplement this pathway. All membrane-localized enzymes are coloured dark green in the image. First, dihydroxyacetone phosphate (or glycerone phosphate) from glycolysis is used by the cytosolic enzyme glycerol-3-phosphate dehydrogenase [NAD(+)] to synthesize sn-glycerol 3-phosphate. Second, the mitochondrial outer membrane enzyme glycerol-3-phosphate acyltransferase esterifies an acyl-group to the sn-1 position of sn-glycerol 3-phosphate to form 1-acyl-sn-glycerol 3-phosphate (lysophosphatidic acid or LPA). Third, the enzyme 1-acyl-sn-glycerol-3-phosphate acyltransferase converts LPA into phosphatidic acid (PA or 1,2-diacyl-sn-glycerol 3-phosphate) by esterifying an acyl-group to the sn-2 position of the glycerol backbone. PA is then transferred to the inner mitochondrial membrane to continue cardiolipin synthesis. Fourth, magnesium-dependent phosphatidate cytidylyltransferase catalyzes the conversion of PA into CDP-diacylglycerol. Fifth, CDP-diacylglycerol--glycerol-3-phosphate 3-phosphatidyltransferase synthesizes phosphatidylglycerophosphate (PGP). Sixth, phosphatidylglycerophosphatase and protein-tyrosine phosphatase dephosphorylates PGP to form phosphatidylglycerol (PG). Last, cardiolipin synthase catalyzes the synthesis of cardiolipin by transferring a phosphatidyl group from a second CDP-diacylglycerol to PG. It requires a divalent metal cation cofactor.

Reactions among these elements:
1. Dihydroxyacetone phosphate + NADH => Glycerol 3-phosphate + NAD; catalysed by Glycerol-3-phosphate dehydrogenase [NAD(+)], cytoplasmic (GPD1)
2. Stearidonoyl-CoA + Glycerol 3-phosphate => Coenzyme A + LysoPA(18:4(6Z,9Z,12Z,15Z)/0:0); catalysed by Glycerol-3-phosphate acyltransferase (GPAM)
3. LysoPA(18:4(6Z,9Z,12Z,15Z)/0:0) + Osbondoyl-CoA => Coenzyme A + PA(18:4(6Z,9Z,12Z,15Z)/22:5(4Z,7Z,10Z,13Z,16Z)); catalysed by 1-Acyl-sn-glycerol-3-phosphate acyltransferase epsilon

Proteins:
Glycerol-3-phosphate dehydrogenase [NAD(+)], cytoplasmic (GPD1, P21695); 1-Acyl-sn-glycerol-3-phosphate acyltransferase epsilon (AGPAT5, Q9NUQ2); Phosphatidate cytidylyltransferase 2 (CDS2, O95674); CDP-diacylglycerol--glycerol-3-phosphate 3-phosphatidyltransferase, mitochondrial (PGS1, Q32NB8); Phosphatidylglycerophosphatase and protein-tyrosine phosphatase 1 (PTPMT1, Q8WUK0); Cardiolipin synthase (CRLS1, Q9UJA2); Glycerol-3-phosphate acyltransferase

Genes in the diagram:
GPAM

Metabolites:
Coenzyme A; Cytidine monophosphate; Cytidine triphosphate; Dihydroxyacetone phosphate; Glycerol 3-phosphate; Hydrogen Ion; LysoPA(18:4(6Z,9Z,12Z,15Z)/0:0); NAD; NADH; Osbondoyl-CoA; PA(18:4(6Z,9Z,12Z,15Z)/22:5(4Z,7Z,10Z,13Z,16Z)); PG(16:0/16:0); Phosphate; Pyrophosphate; Stearidonoyl-CoA; Water

References:
PMID 16678169, PMID 21173190, PMID 22409430, PMID 18238778, PMID 16460752, PMID 24549054, PMID 7772607, PMID 14702039, PMID 17974005